Pathway: Glutathione metabolism - Listeria monocytogenes CLIP 80459 (serotype 4b)
KEGG pathway lmc00480
Organism: Listeria monocytogenes CLIP 80459 (serotype 4b) (Prokaryotes > Bacteria > Bacilli > Listeria)
The steps and any description are KEGG's general ones. This genome's genes are matched to them by orthology.
Class: Metabolism > Metabolism of other amino acids

Reactions:
  L-Glutamate => gamma-L-Glutamyl-L-cysteine. ATP + L-Glutamate + L-Cysteine <=> ADP + Orthophosphate + gamma-L-Glutamyl-L-cysteine (R00894, EC 6.3.2.2). Catalysed by glutamate---cysteine ligase / glutathione synthase: Lm4b_02745.
  gamma-L-Glutamyl-L-cysteine => Glutathione. ATP + gamma-L-Glutamyl-L-cysteine + Glycine <=> ADP + Orthophosphate + Glutathione (R00497, EC 6.3.2.3). Catalysed by glutamate---cysteine ligase / glutathione synthase: Lm4b_02745.
  NADPH + Glutathione disulfide => NADP+ + Glutathione. 2 Glutathione + NADP+ <=> Glutathione disulfide + NADPH + H+ (R00115, EC 1.8.1.7). Catalysed by glutathione reductase (NADPH): Lm4b_00926, Lm4b_01443.
  Glutathione => Glutathione disulfide. Hydrogen peroxide + 2 Glutathione <=> Glutathione disulfide + 2 H2O (R00274, EC 1.11.1.9). Catalysed by glutathione peroxidase: Lm4b_01003.
  NADP+ => NADPH. Isocitrate + NADP+ <=> 2-Oxoglutarate + CO2 + NADPH + H+ (R00267, EC 1.1.1.42). Catalysed by isocitrate dehydrogenase: citC (Lm4b_01577).
  NADP+ => NADPH. 6-Phospho-D-gluconate + NADP+ <=> D-Ribulose 5-phosphate + CO2 + NADPH + H+ (R01528, EC 1.1.1.44). Catalysed by 6-phosphogluconate dehydrogenase: Lm4b_01385.
  NADP+ => NADPH. beta-D-Glucose 6-phosphate + NADP+ <=> D-Glucono-1,5-lactone 6-phosphate + NADPH + H+ (R02736, EC 1.1.1.363, 1.1.1.49). Catalysed by glucose-6-phosphate 1-dehydrogenase: Lm4b_01990.
